# De Novo Triacylglycerol Biosynthesis TG(14:0/22:6(4Z,7Z,10Z,13Z,16Z,19Z)/18:2(9Z,12Z)) (SMP0151407, PW153076)

Organism: Bos taurus
Category: Metabolite Pathway / Metabolic
Propagated by homology from SMP0016911

## Summary
A triglyceride (TG, triacylglycerol, TAG, or triacylglyceride) is an ester derived from glycerol and three fatty acids. Triglycerides are the main constituents of body fat in humans and other animals, as well as vegetable fat. They are also present in the blood to enable the bidirectional transference of adipose fat and blood glucose from the liver, and are a major component of human skin oils. (Wikipedia) De novo biosynthesis of triglycerides is also known as the phosphatidic acid pathway, and it is mainly associated with the liver and adipose tissue. All membrane-localized enzymes are coloured dark green in the image. First, dihydroxyacetone phosphate (or glycerone phosphate) from glycolysis is used by the cytosolic enzyme glycerol-3-phosphate dehydrogenase [NAD(+)] to synthesize sn-glycerol 3-phosphate. Second, the mitochondrial outer membrane enzyme glycerol-3-phosphate acyltransferase esterifies an acyl-group to the sn-1 position of sn-glycerol 3-phosphate to form 1-acyl-sn-glycerol 3-phosphate (lysophosphatidic acid or LPA). The next three steps are localized to the endoplasmic reticulum membrane. The enzyme 1-acyl-sn-glycerol-3-phosphate acyltransferase converts LPA into phosphatidic acid (1,2-diacyl-sn-glycerol 3-phosphate) by esterifying an acyl-group to the sn-2 position of the glycerol backbone. Next, magnesium-dependent phosphatidate phosphatase catalyzes the conversion of phosphatidic acid into diacylglycerol. Last, the enzyme diacylglycerol O-acyltransferase synthesizes triacylglycerol from diacylglycerol and a fatty acyl-CoA.

## Proteins
Glycerol-3-phosphate dehydrogenase [NAD(+)], cytoplasmic (GPD1, Q5EA88)

## Metabolites
Coenzyme A; DG(14:0/22:6(4Z,7Z,10Z,13Z,16Z,19Z)/0:0); Dihydroxyacetone phosphate; Docosahexaenoyl-CoA; Glycerol 3-phosphate; Hydrogen Ion; Linoleoyl-CoA; LysoPA(14:0/0:0); NAD; NADH; PA(14:0/22:6(4Z,7Z,10Z,13Z,16Z,19Z)); Phosphate; Tetradecanoyl-CoA ; TG(14:0/22:6(4Z,7Z,10Z,13Z,16Z,19Z)/18:2(9Z,12Z)); Water

## Reactions among these elements
1. Dihydroxyacetone phosphate + NADH => Glycerol 3-phosphate + NAD; catalyst: Glycerol-3-phosphate dehydrogenase [NAD(+)], cytoplasmic (GPD1)
2. Tetradecanoyl-CoA  + Glycerol 3-phosphate => Coenzyme A + LysoPA(14:0/0:0); catalyst: Glycerol-3-phosphate acyltransferase (GNPAT), glycerol-3-phosphate acyltransferase
3. LysoPA(14:0/0:0) + Docosahexaenoyl-CoA => Coenzyme A + PA(14:0/22:6(4Z,7Z,10Z,13Z,16Z,19Z)); catalyst: 1-Acyl-sn-glycerol-3-phosphate acyltransferase (AGPAT1)
4. PA(14:0/22:6(4Z,7Z,10Z,13Z,16Z,19Z)) + Water => DG(14:0/22:6(4Z,7Z,10Z,13Z,16Z,19Z)/0:0) + Phosphate; catalyst: Phosphatidate phosphatase
5. DG(14:0/22:6(4Z,7Z,10Z,13Z,16Z,19Z)/0:0) + Linoleoyl-CoA => TG(14:0/22:6(4Z,7Z,10Z,13Z,16Z,19Z)/18:2(9Z,12Z)) + Coenzyme A; catalyst: Diacylglycerol O-acyltransferase

## References
PMID 16305752, PMID 16276094, PMID 11860120, PMID 19393038, PMID 11827942, PMID 12077321